One subsystem of Path2Models BMID000000141312, a genome-scale metabolic model of Metallosphaera cuprina (strain Ar-4): 2 reactions and 1 gene.
The model assigns no subsystems; reactions are grouped by the KEGG pathway of their KEGG reaction, so a group may be only a fragment of its pathway. Arrows are two-way because the pipeline did not curate directions.

- H2O + 4-Fluoromuconolactone <-> 2 H(+) + maleylacetate + fluoride in the intracellular. 4-fluoromuconolactone lactonohydrolase (EC 3.1.1.45), encoded by MCUP_RS04805 [Mcup_0961]. KEGG R08121.
- H2O + 5-Fluoromuconolactone <-> 2 H(+) + maleylacetate + fluoride in the intracellular. 5-fluoromuconolactone lactonohydrolase (EC 3.1.1.45), encoded by MCUP_RS04805 [Mcup_0961]. KEGG R08120.

Subsystem: Fluorobenzoate degradation